S34_minglc_871_04-11-2021 (andreas-wagner-uzh/community-assembly-2022): Tryptophan metabolism
Organism: an organism or community that the file does not name
8 reactions.
The model file names no subsystems; reactions are grouped by the subsystem or pathway that their identifiers have in BiGG, VMH, KEGG or MetaCyc, so a group may be only a fragment of its pathway.

reaction | equation | compartment | EC | gene rule | PMID
rxn12018 | NADPH + O2 + H+ + L-Cysteine + 3-Indoleacetaldoxime => 2 H2O + NADP + S-(Indolylmethylthiohydroximoyl)-L-cysteine | cytosol | - | - | -
L-Tryotophan indole-lyase (deaminating) | H2O + L-Tryptophan => NH3 + Pyruvate + indole | cytosol | - | - | -
rxn01421 | H2O + NADH + H+ + o-Aminomuconate => NAD + NH3 + 2-Oxoadipate | cytosol | - | - | -
L-tryptophan:oxygen 2,3-oxidoreductase (decyclizing) | O2 + L-Tryptophan => N-Formylkynurenine | cytosol | - | - | -
Formylkynurenine hydrolase | H2O + N-Formylkynurenine => L-Alanine + Formylanthranilate | cytosol | - | - | -
N-Formyl-L-kynurenine amidohydrolase | H2O + N-Formylkynurenine => for + L-Kynurenine | cytosol | - | - | -
2-Amino-3-carboxymuconate semialdehyde carboxy-lyase | 2-Amino-3-carboxymuconate semialdehyde => CO2 + 2-Aminomuconate semialdehyde | cytosol | - | - | -
2-Aminophenol:oxygen oxidoreductase | 3 O2 + 4 o-Aminophenol => 6 H2O + 2 Isophenoxazine | cytosol | - | - | -